One subsystem of 1382925.3 (emmamglass/PATHGENN), a genome-scale metabolic model of Helicobacter pylori oki673: 10 reactions and 11 genes.
The model file names no subsystems; reactions are grouped by the subsystem or pathway that their identifiers have in BiGG, VMH, KEGG or MetaCyc, so a group may be only a fragment of its pathway.
Identifiers like saga:M5M_19155 are KEGG genes, often of other species, which seem to stand in for this genome's matching genes.

1. Quinolinate Synthase, EC 2.5.1.72
   Iminoaspartate + Glycerone-phosphate → Quinolinate + 2 H2O + Phosphate + H+  (cytosol)
   Genes: saga:M5M_19155 or hpyg:HPOKI673_06850

2. Rxnbwi-19.X, EC 2.7.1.23
   ATP + NAD ⇌ NADP + ADP + H+  (cytosol)
   Genes: hpyg:HPOKI673_07720

3. Atp:Nicotinamide-Nucleotide Adenylyltransferase, Nucleus, EC 2.7.7.1, 2.7.7.18
   Nicotinamide ribonucleotide + ATP ⇌ NAD + PPi  (cytosol)
   Genes: hpyg:HPOKI673_06740 or wsu:WS0670

4. Nicotinamide ribonucleotide phosphohydrolase, EC 3.1.3.5
   H2O + Nicotinamide ribonucleotide ⇌ Phosphate + N-Ribosylnicotinamide  (cytosol)
   Genes: hpye:HPOKI154_04725 or tnr:Thena_1171

5. N-Ribosylnicotinamide:orthophosphate ribosyltransferase, EC 2.4.2.1
   N-Ribosylnicotinamide + Phosphate ⇌ Nicotinamide + H+ + Ribose 1-phosphate  (cytosol)
   Genes: hpu:HPCU_05995 or grl:LPB144_01320

6. Nicotinate D-ribonucleoside:orthophosphate ribosyltransferase, EC 2.4.2.1
   Nicotinate D-ribonucleoside + Phosphate ⇌ Niacin + H+ + Ribose 1-phosphate  (cytosol)
   Genes: hpu:HPCU_05995 or grl:LPB144_01320

7. Nicotinamide-D-ribonucleotide amidohydrolase, EC 3.5.1.42
   H2O + Nicotinamide ribonucleotide ⇌ NH3 + Nicotinate ribonucleotide  (cytosol)
   Genes: hpv:HPV225_0979

8. Atp:Nicotinamide-Nucleotide Adenylyltransferase, Nucleus, EC 2.7.7.1, 2.7.7.18
   Nicotinate ribonucleotide + ATP → Deamido-NAD + PPi  (cytosol)
   Genes: hpyg:HPOKI673_06740 or wsu:WS0670

9. Nad(+) Synthetase, EC 6.3.1.5, 6.3.5.1
   ATP + NH3 + Deamido-NAD → NAD + PPi + AMP + 2 H+  (cytosol)
   Genes: hpyg:HPOKI673_01765

10. Nicotinate D-ribonucleotide phosphohydrolase, EC 3.1.3.5
   H2O + Nicotinate ribonucleotide → Phosphate + Nicotinate D-ribonucleoside  (cytosol)
   Genes: hpye:HPOKI154_04725 or tnr:Thena_1171

Subsystem: Nicotinate and nicotinamide metabolism